Metabolic pathways - Streptomyces rochei (part 2 of 9)
KEGG pathway srj01100
Organism: Streptomyces rochei (Prokaryotes > Bacteria > Actinomycetota > Streptomyces)
The steps and any description are KEGG's general ones. This genome's genes are matched to them by orthology.

## Heme biosynthesis, plants and bacteria, glutamate => heme (module M00121, complete in this genome)
2. L-Glutamyl-tRNA(Glu) <=> (S)-4-Amino-5-oxopentanoate. L-Glutamyl-tRNA(Glu) + NADPH + H+ <=> (S)-4-Amino-5-oxopentanoate + tRNA(Glu) + NADP+ (R04109, EC 1.2.1.70). Catalysed by glutamyl-tRNA reductase: SRO_3257.
3. (S)-4-Amino-5-oxopentanoate <=> 5-Aminolevulinate. 5-Aminolevulinate <=> (S)-4-Amino-5-oxopentanoate (R02272, EC 5.4.3.8). Catalysed by glutamate-1-semialdehyde 2,1-aminomutase: SRO_0337, SRO_3200, SRO_6774.
4. 5-Aminolevulinate <=> Porphobilinogen. 2 5-Aminolevulinate <=> Porphobilinogen + 2 H2O (R00036, EC 4.2.1.24). Catalysed by porphobilinogen synthase: SRO_3247.
5. Porphobilinogen <=> Hydroxymethylbilane. 4 Porphobilinogen + H2O <=> Hydroxymethylbilane + 4 Ammonia (R00084, EC 2.5.1.61). Catalysed by hydroxymethylbilane synthase: SRO_3256, SRO_6752.
6. Hydroxymethylbilane <=> Uroporphyrinogen III. Hydroxymethylbilane <=> Uroporphyrinogen III + H2O (R03165, EC 4.2.1.75). Catalysed by uroporphyrinogen III methyltransferase / synthase: SRO_3255.
7. Uroporphyrinogen III <=> Coproporphyrinogen III. Uroporphyrinogen III <=> Coproporphyrinogen III + 4 CO2 (R03197, EC 4.1.1.37). Catalysed by uroporphyrinogen decarboxylase: SRO_1771.
8. Coproporphyrinogen III <=> Protoporphyrinogen IX. Coproporphyrinogen III + 2 S-Adenosyl-L-methionine <=> Protoporphyrinogen IX + 2 CO2 + 2 L-Methionine + 2 5'-Deoxyadenosine (R06895, EC 1.3.98.3). Catalysed by oxygen-independent coproporphyrinogen III oxidase: SRO_7045.
9. Protoporphyrinogen IX <=> Protoporphyrin. Protoporphyrinogen IX + 3 Oxygen <=> Protoporphyrin + 3 Hydrogen peroxide (R03222, EC 1.3.3.4). Catalysed by protoporphyrinogen/coproporphyrinogen III oxidase: SRO_0482, SRO_0828, SRO_1768.
10. Protoporphyrin <=> Heme. Protoporphyrin + Fe2+ <=> Heme + 2 H+ (R00310, EC 4.98.1.1). Catalysed by protoporphyrin/coproporphyrin ferrochelatase: SRO_1974.

## Cobalamin biosynthesis, cobyrinate a,c-diamide => cobalamin (module M00122, complete in this genome)
1. Cob(II)yrinate a,c diamide <=> Adenosyl cobyrinate a,c diamide. 2 ATP + 2 Cob(II)yrinate a,c diamide + [Reduced NADPH---hemoprotein reductase] <=> 2 Triphosphate + 2 Adenosyl cobyrinate a,c diamide + [Oxidized NADPH---hemoprotein reductase] (R12184, EC 2.5.1.17). Catalysed by cob(I)alamin adenosyltransferase: SRO_2456; cob(I)alamin adenosyltransferase: SRO_5612.
2. Adenosyl cobyrinate a,c diamide <=> Adenosyl cobyrinate hexaamide. Adenosyl cobyrinate a,c diamide + 4 L-Glutamine + 4 ATP + 4 H2O <=> Adenosyl cobyrinate hexaamide + 4 L-Glutamate + 4 Orthophosphate + 4 ADP (R05225, EC 6.3.5.10). Catalysed by adenosylcobyric acid synthase: SRO_5615.
3. Adenosyl cobyrinate hexaamide <=> Adenosyl cobinamide. ATP + Adenosyl cobyrinate hexaamide + (R)-1-Aminopropan-2-ol <=> ADP + Orthophosphate + Adenosyl cobinamide (R07302, EC 6.3.1.10). Catalysed by adenosylcobinamide-phosphate synthase: SRO_5616.
4. Adenosyl cobinamide <=> Adenosyl cobinamide phosphate. Adenosyl cobinamide + ATP <=> Adenosyl cobinamide phosphate + ADP (R05221, EC 2.7.1.156). Catalysed by adenosylcobinamide kinase / adenosylcobinamide-phosphate guanylyltransferase: SRO_5290. Alternatively: Adenosyl cobinamide + GTP <=> Adenosyl cobinamide phosphate + GDP (R06558, EC 2.7.1.156). Catalysed by adenosylcobinamide kinase / adenosylcobinamide-phosphate guanylyltransferase: SRO_5290.
* Alternative to steps 3-4: Adenosyl cobyrinate hexaamide <=> Adenosyl cobinamide phosphate. Adenosyl cobyrinate hexaamide + D-1-Aminopropan-2-ol O-phosphate + ATP <=> Adenosyl cobinamide phosphate + ADP + Orthophosphate (R06529, EC 6.3.1.10). Catalysed by adenosylcobinamide-phosphate synthase: SRO_5616.
5. Adenosyl cobinamide phosphate <=> Adenosine-GDP-cobinamide. Adenosyl cobinamide phosphate + GTP <=> Adenosine-GDP-cobinamide + Diphosphate (R05222, EC 2.7.7.62). Catalysed by adenosylcobinamide kinase / adenosylcobinamide-phosphate guanylyltransferase: SRO_5290.
6. New starting compound: Dimethylbenzimidazole <=> N1-(5-Phospho-alpha-D-ribosyl)-5,6-dimethylbenzimidazole. Nicotinate D-ribonucleotide + Dimethylbenzimidazole <=> Nicotinate + N1-(5-Phospho-alpha-D-ribosyl)-5,6-dimethylbenzimidazole + H+ (R04148, EC 2.4.2.21). Catalysed by nicotinate-nucleotide--dimethylbenzimidazole phosphoribosyltransferase: SRO_5288, SRO_5924.
7. N1-(5-Phospho-alpha-D-ribosyl)-5,6-dimethylbenzimidazole <=> alpha-Ribazole. N1-(5-Phospho-alpha-D-ribosyl)-5,6-dimethylbenzimidazole + H2O <=> alpha-Ribazole + Orthophosphate (R04594, EC 3.1.3.73). Catalysed by ribonuclease H / adenosylcobalamin/alpha-ribazole phosphatase: SRO_5152.
8. Adenosine-GDP-cobinamide + alpha-Ribazole <=> Cobamide coenzyme. Cobamide coenzyme + GMP <=> Adenosine-GDP-cobinamide + alpha-Ribazole (R05223, EC 2.7.8.26). Catalysed by adenosylcobinamide-GDP ribazoletransferase: SRO_5283.

## Gluconeogenesis, oxaloacetate => fructose-6P (module M00003, complete in this genome)
1. Oxaloacetate <=> Phosphoenolpyruvate. GTP + Oxaloacetate <=> GDP + Phosphoenolpyruvate + CO2 (R00431, EC 4.1.1.32). Catalysed by phosphoenolpyruvate carboxykinase (GTP): SRO_2796. Alternatively: ITP + Oxaloacetate <=> IDP + Phosphoenolpyruvate + CO2 (R00726, EC 4.1.1.32). Catalysed by phosphoenolpyruvate carboxykinase (GTP): SRO_2796.
2. Phosphoenolpyruvate <=> 2-Phospho-D-glycerate. Reaction R00658 (SRO_4381), as in step 9 of module M00001.
3. 2-Phospho-D-glycerate <=> 3-Phospho-D-glycerate. Reaction R01518 (SRO_4009), as in step 8 of module M00001.
4. 3-Phospho-D-glycerate <=> 3-Phospho-D-glyceroyl phosphate. Reaction R01512 (SRO_5534), as in step 7 of module M00001.
5. 3-Phospho-D-glyceroyl phosphate <=> D-Glyceraldehyde 3-phosphate. Reaction R01061 (SRO_5533, SRO_6792, SRO_7110), as in step 6 of module M00001.
6. D-Glyceraldehyde 3-phosphate <=> Glycerone phosphate. Reaction R01015 (SRO_5535), as in step 5 of module M00001.
7. Glycerone phosphate + D-Glyceraldehyde 3-phosphate <=> D-Fructose 1,6-bisphosphate. Reaction R01068 (SRO_3477, SRO_6501), as in step 4 of module M00001.
8. D-Fructose 1,6-bisphosphate <=> D-Fructose 6-phosphate. D-Fructose 1,6-bisphosphate + H2O <=> D-Fructose 6-phosphate + Orthophosphate (R00762, EC 3.1.3.11). Catalysed by fructose-1,6-bisphosphatase II: SRO_2740.

## C5 isoprenoid biosynthesis, non-mevalonate pathway (module M00096, complete in this genome)
1. D-Glyceraldehyde 3-phosphate + Pyruvate <=> 1-Deoxy-D-xylulose 5-phosphate. Pyruvate + D-Glyceraldehyde 3-phosphate <=> 1-Deoxy-D-xylulose 5-phosphate + CO2 (R05636, EC 2.2.1.7). Catalysed by 1-deoxy-D-xylulose-5-phosphate synthase: SRO_1196, SRO_1780.
2. 1-Deoxy-D-xylulose 5-phosphate <=> 2-C-Methyl-D-erythritol 4-phosphate. 2-C-Methyl-D-erythritol 4-phosphate + NADP+ <=> 1-Deoxy-D-xylulose 5-phosphate + NADPH + H+ (R05688, EC 1.1.1.267). Catalysed by 1-deoxy-D-xylulose-5-phosphate reductoisomerase: SRO_2154.
3. 2-C-Methyl-D-erythritol 4-phosphate <=> 4-(Cytidine 5'-diphospho)-2-C-methyl-D-erythritol. 2-C-Methyl-D-erythritol 4-phosphate + CTP <=> 4-(Cytidine 5'-diphospho)-2-C-methyl-D-erythritol + Diphosphate (R05633, EC 2.7.7.60). Catalysed by 2-C-methyl-D-erythritol 4-phosphate cytidylyltransferase: SRO_4023.
4. 4-(Cytidine 5'-diphospho)-2-C-methyl-D-erythritol <=> 2-Phospho-4-(cytidine 5'-diphospho)-2-C-methyl-D-erythritol. 4-(Cytidine 5'-diphospho)-2-C-methyl-D-erythritol + ATP <=> 2-Phospho-4-(cytidine 5'-diphospho)-2-C-methyl-D-erythritol + ADP (R05634, EC 2.7.1.148). Catalysed by 4-diphosphocytidyl-2-C-methyl-D-erythritol kinase: SRO_4330.
5. 2-Phospho-4-(cytidine 5'-diphospho)-2-C-methyl-D-erythritol <=> 2-C-Methyl-D-erythritol 2,4-cyclodiphosphate. 2-Phospho-4-(cytidine 5'-diphospho)-2-C-methyl-D-erythritol <=> 2-C-Methyl-D-erythritol 2,4-cyclodiphosphate + CMP (R05637, EC 4.6.1.12). Catalysed by 2-C-methyl-D-erythritol 2,4-cyclodiphosphate synthase: SRO_4024.
6. 2-C-Methyl-D-erythritol 2,4-cyclodiphosphate <=> 1-Hydroxy-2-methyl-2-butenyl 4-diphosphate. 2-C-Methyl-D-erythritol 2,4-cyclodiphosphate + 2 Reduced ferredoxin <=> 1-Hydroxy-2-methyl-2-butenyl 4-diphosphate + H2O + 2 Oxidized ferredoxin (R08689, EC 1.17.7.1). Catalysed by (E)-4-hydroxy-3-methylbut-2-enyl-diphosphate synthase: SRO_1197, SRO_2152. Alternatively: 1-Hydroxy-2-methyl-2-butenyl 4-diphosphate + H2O + Oxidized flavodoxin <=> 2-C-Methyl-D-erythritol 2,4-cyclodiphosphate + Reduced flavodoxin (R10859, EC 1.17.7.3). Catalysed by (E)-4-hydroxy-3-methylbut-2-enyl-diphosphate synthase: SRO_1197, SRO_2152.
7. 1-Hydroxy-2-methyl-2-butenyl 4-diphosphate <=> Isopentenyl diphosphate. 1-Hydroxy-2-methyl-2-butenyl 4-diphosphate + 2 Reduced ferredoxin + 2 H+ <=> Isopentenyl diphosphate + 2 Oxidized ferredoxin + H2O (R05884, EC 1.17.7.4). Catalysed by 4-hydroxy-3-methylbut-2-en-1-yl diphosphate reductase: SRO_2076, SRO_2735.
8. Isopentenyl diphosphate <=> Dimethylallyl diphosphate (R01123, EC 5.3.3.2). Catalysed by isopentenyl-diphosphate Delta-isomerase: SRO_1214.

## Heme biosynthesis, bacteria, glutamyl-tRNA => coproporphyrin III => heme (module M00926, complete in this genome)
1. L-Glutamyl-tRNA(Glu) <=> (S)-4-Amino-5-oxopentanoate. Reaction R04109 (SRO_3257), as in step 2 of module M00121.
2. (S)-4-Amino-5-oxopentanoate <=> 5-Aminolevulinate. Reaction R02272 (SRO_0337, SRO_3200, SRO_6774), as in step 3 of module M00121.
3. 5-Aminolevulinate <=> Porphobilinogen. Reaction R00036 (SRO_3247), as in step 4 of module M00121.
4. Porphobilinogen <=> Hydroxymethylbilane. Reaction R00084 (SRO_3256, SRO_6752), as in step 5 of module M00121.
5. Hydroxymethylbilane <=> Uroporphyrinogen III. Reaction R03165 (SRO_3255), as in step 6 of module M00121.
6. Uroporphyrinogen III <=> Coproporphyrinogen III. Reaction R03197 (SRO_1771), as in step 7 of module M00121.
7. Coproporphyrinogen III <=> Coproporphyrin III. Coproporphyrinogen III + 3 Oxygen <=> Coproporphyrin III + 3 Hydrogen peroxide (R04178, EC 1.3.3.15). Catalysed by protoporphyrinogen/coproporphyrinogen III oxidase: SRO_0482, SRO_0828, SRO_1768.
8. Coproporphyrin III <=> Fe-coproporphyrin III. Fe-coproporphyrin III + 2 H+ <=> Coproporphyrin III + Fe2+ (R11329, EC 4.99.1.9). Catalysed by protoporphyrin/coproporphyrin ferrochelatase: SRO_1974.
9. Fe-coproporphyrin III <=> Heme. Fe-coproporphyrin III + 2 Hydrogen peroxide <=> Heme + 2 CO2 + 4 H2O (R11522, EC 1.3.98.5). Catalysed by hydrogen peroxide-dependent heme synthase: SRO_1767.

## Deoxyribonucleotide biosynthesis, ADP/GDP/CDP/UDP => dATP/dGTP/dCTP/dUTP (module M00053, complete in this genome)
1. ADP <=> dADP. dADP + Thioredoxin disulfide + H2O <=> Thioredoxin + ADP (R02017, EC 1.17.4.1). Catalysed by ribonucleoside-diphosphate reductase alpha chain: SRO_2032, SRO_2581; ribonucleoside-diphosphate reductase beta chain: SRO_2582.
2. dADP <=> dATP. ATP + dADP <=> ADP + dATP (R01137, EC 2.7.4.6). Catalysed by nucleoside-diphosphate kinase: SRO_4847.
3. New starting compound: GDP <=> dGDP. dGDP + Thioredoxin disulfide + H2O <=> GDP + Thioredoxin (R02019, EC 1.17.4.1). Catalysed by ribonucleoside-diphosphate reductase alpha chain: SRO_2032, SRO_2581; ribonucleoside-diphosphate reductase beta chain: SRO_2582.
4. dGDP <=> dGTP. ATP + dGDP <=> ADP + dGTP (R01857, EC 2.7.4.6). Catalysed by nucleoside-diphosphate kinase: SRO_4847.
5. New starting compound: CDP <=> dCDP. dCDP + Thioredoxin disulfide + H2O <=> Thioredoxin + CDP (R02024, EC 1.17.4.1). Catalysed by ribonucleoside-diphosphate reductase alpha chain: SRO_2032, SRO_2581; ribonucleoside-diphosphate reductase beta chain: SRO_2582.
6. dCDP <=> dCTP. ATP + dCDP <=> ADP + dCTP (R02326, EC 2.7.4.6). Catalysed by nucleoside-diphosphate kinase: SRO_4847.
7. New starting compound: UDP <=> dUDP. dUDP + Thioredoxin disulfide + H2O <=> Thioredoxin + UDP (R02018, EC 1.17.4.1). Catalysed by ribonucleoside-diphosphate reductase alpha chain: SRO_2032, SRO_2581; ribonucleoside-diphosphate reductase beta chain: SRO_2582.
8. dUDP <=> dUTP. ATP + dUDP <=> ADP + dUTP (R02331, EC 2.7.4.6). Catalysed by nucleoside-diphosphate kinase: SRO_4847.

## Siroheme biosynthesis, glutamyl-tRNA => siroheme (module M00846, complete in this genome)
1. L-Glutamyl-tRNA(Glu) <=> (S)-4-Amino-5-oxopentanoate. Reaction R04109 (SRO_3257), as in step 2 of module M00121.
2. (S)-4-Amino-5-oxopentanoate <=> 5-Aminolevulinate. Reaction R02272 (SRO_0337, SRO_3200, SRO_6774), as in step 3 of module M00121.
3. 5-Aminolevulinate <=> Porphobilinogen. Reaction R00036 (SRO_3247), as in step 4 of module M00121.
4. Porphobilinogen <=> Hydroxymethylbilane. Reaction R00084 (SRO_3256, SRO_6752), as in step 5 of module M00121.
5. Hydroxymethylbilane <=> Uroporphyrinogen III. Reaction R03165 (SRO_3255), as in step 6 of module M00121.
6. Uroporphyrinogen III <=> Precorrin 2. 2 S-Adenosyl-L-methionine + Uroporphyrinogen III <=> 2 S-Adenosyl-L-homocysteine + Precorrin 2 (R03194, EC 2.1.1.107). Catalysed by uroporphyrin-III C-methyltransferase / precorrin-2 dehydrogenase / sirohydrochlorin ferrochelatase: SRO_5925; uroporphyrinogen III methyltransferase / synthase: SRO_3255.
7. Precorrin 2 <=> Sirohydrochlorin. Precorrin 2 + NAD+ <=> Sirohydrochlorin + NADH + H+ (R03947, EC 1.3.1.76). Catalysed by uroporphyrin-III C-methyltransferase / precorrin-2 dehydrogenase / sirohydrochlorin ferrochelatase: SRO_5925.
8. Sirohydrochlorin <=> Siroheme. Siroheme + 2 H+ <=> Fe2+ + Sirohydrochlorin (R02864, EC 4.99.1.4). Catalysed by uroporphyrin-III C-methyltransferase / precorrin-2 dehydrogenase / sirohydrochlorin ferrochelatase: SRO_5925.

## Pyrimidine deoxyribonucleotide biosynthesis, UDP => dTTP (module M00938, complete in this genome)
1. UDP <=> dUDP. Reaction R02018 (SRO_2032, SRO_2581, SRO_2582), as in step 7 of module M00053.
2. dUDP <=> dUTP. Reaction R02331 (SRO_4847), as in step 8 of module M00053.
3. dUTP <=> dUMP. dUTP + H2O <=> dUMP + Diphosphate (R02100, EC 3.6.1.23). Catalysed by dUTP diphosphatase: SRO_1965.
4. dUMP <=> dTMP. dUMP + 5,10-Methylenetetrahydrofolate <=> Dihydrofolate + dTMP (R02101, EC 2.1.1.45). Catalysed by thymidylate synthase: SRO_0209, SRO_7366. Alternatively: 5,10-Methylenetetrahydrofolate + dUMP + NADPH + H+ <=> Tetrahydrofolate + dTMP + NADP+ (R06613, EC 2.1.1.148). Catalysed by thymidylate synthase (FAD): SRO_2106.
5. dTMP <=> dTDP. ATP + dTMP <=> ADP + dTDP (R02094, EC 2.7.4.9). Catalysed by dTMP kinase: SRO_1588, SRO_3385.
6. dTDP <=> dTTP. ATP + dTDP <=> ADP + dTTP (R02093, EC 2.7.4.6). Catalysed by nucleoside-diphosphate kinase: SRO_4847.

## UDP-MurNAc biosynthesis, Fru-6P => UDP-MurNAc (module M00995, complete in this genome)
1. D-Fructose 6-phosphate <=> D-Glucosamine 6-phosphate. L-Glutamine + D-Fructose 6-phosphate <=> L-Glutamate + D-Glucosamine 6-phosphate (R00768, EC 2.6.1.16). Catalysed by glutamine---fructose-6-phosphate transaminase (isomerizing): SRO_3011, SRO_4681.
2. D-Glucosamine 6-phosphate <=> alpha-D-Glucosamine 1-phosphate. alpha-D-Glucosamine 1-phosphate <=> D-Glucosamine 6-phosphate (R02060, EC 5.4.2.10). Catalysed by phosphoglucosamine mutase: SRO_3014.
3. alpha-D-Glucosamine 1-phosphate <=> N-Acetyl-alpha-D-glucosamine 1-phosphate. Acetyl-CoA + alpha-D-Glucosamine 1-phosphate <=> CoA + N-Acetyl-alpha-D-glucosamine 1-phosphate (R05332, EC 2.3.1.157). Catalysed by bifunctional UDP-N-acetylglucosamine pyrophosphorylase / glucosamine-1-phosphate N-acetyltransferase: SRO_4356.
4. N-Acetyl-alpha-D-glucosamine 1-phosphate <=> UDP-N-acetyl-alpha-D-glucosamine. UTP + N-Acetyl-alpha-D-glucosamine 1-phosphate <=> Diphosphate + UDP-N-acetyl-alpha-D-glucosamine (R00416, EC 2.7.7.23). Catalysed by bifunctional UDP-N-acetylglucosamine pyrophosphorylase / glucosamine-1-phosphate N-acetyltransferase: SRO_4356.
5. UDP-N-acetyl-alpha-D-glucosamine <=> UDP-N-acetyl-3-(1-carboxyvinyl)-D-glucosamine. Phosphoenolpyruvate + UDP-N-acetyl-alpha-D-glucosamine <=> UDP-N-acetyl-3-(1-carboxyvinyl)-D-glucosamine + Orthophosphate (R00660, EC 2.5.1.7). Catalysed by UDP-N-acetylglucosamine 1-carboxyvinyltransferase: SRO_1802, SRO_4533.
6. UDP-N-acetyl-3-(1-carboxyvinyl)-D-glucosamine <=> UDP-N-acetylmuramate. UDP-N-acetylmuramate + NAD+ <=> UDP-N-acetyl-3-(1-carboxyvinyl)-D-glucosamine + NADH + H+ (R03191, EC 1.3.1.98). Catalysed by UDP-N-acetylmuramate dehydrogenase: SRO_3080. Alternatively: UDP-N-acetylmuramate + NADP+ <=> UDP-N-acetyl-3-(1-carboxyvinyl)-D-glucosamine + NADPH + H+ (R03192, EC 1.3.1.98). Catalysed by UDP-N-acetylmuramate dehydrogenase: SRO_3080.

## Methylcitrate cycle (module M00982, complete in this genome)
1. Oxaloacetate + Propanoyl-CoA <=> 2-Methylcitrate. 2-Methylcitrate + CoA <=> Propanoyl-CoA + Oxaloacetate + H2O (R00931, EC 2.3.3.5). Catalysed by 2-methylcitrate synthase: SRO_1016.
2. 2-Methylcitrate <=> 2-Methyl-trans-aconitate. Reaction R11263. No gene is listed for this step.
3. 2-Methyl-trans-aconitate <=> (Z)-But-2-ene-1,2,3-tricarboxylate. Reaction R11264. No gene is listed for this step.
* Alternative to steps 2-3: 2-Methylcitrate <=> (Z)-But-2-ene-1,2,3-tricarboxylate. 2-Methylcitrate <=> (Z)-But-2-ene-1,2,3-tricarboxylate + H2O (R04424, EC 4.2.1.79). Catalysed by 2-methylcitrate dehydratase: SRO_1018.
4. (Z)-But-2-ene-1,2,3-tricarboxylate <=> (2S,3R)-3-Hydroxybutane-1,2,3-tricarboxylate. (2S,3R)-3-Hydroxybutane-1,2,3-tricarboxylate <=> (Z)-But-2-ene-1,2,3-tricarboxylate + H2O (R04425, EC 4.2.1.99). Catalysed by aconitate hydratase A / 2-methylisocitrate dehydratase: SRO_1797.
5. (2S,3R)-3-Hydroxybutane-1,2,3-tricarboxylate <=> Succinate. (2S,3R)-3-Hydroxybutane-1,2,3-tricarboxylate <=> Pyruvate + Succinate (R00409, EC 4.1.3.30). Catalysed by isocitrate/methylisocitrate lyase: SRO_1011; methylisocitrate lyase: SRO_1017.
6. Succinate <=> Fumarate. Reaction R02164 (SRO_0899, SRO_2715, SRO_2900, SRO_0898, SRO_2716, SRO_2901, SRO_0900, SRO_2898, SRO_2899), as in step 8 of module M00009.
7. Fumarate <=> (S)-Malate. Reaction R01082 (SRO_2743, SRO_2744), as in step 9 of module M00009.
8. (S)-Malate <=> Oxaloacetate. Reaction R00342 (SRO_2928), as in step 10 of module M00009.

## Glyoxylate cycle (module M00012, complete in this genome)
1. Acetyl-CoA + Oxaloacetate <=> Citrate. Reaction R00351 (SRO_0441, SRO_0446, SRO_1016, SRO_1993, SRO_1994, SRO_4140, SRO_4737), as in step 1 of module M00009.
2. Citrate <=> cis-Aconitate. Reaction R01325 (SRO_1797), as in step 2 of module M00009.
3. cis-Aconitate <=> Isocitrate. Reaction R01900 (SRO_1797), as in step 2 of module M00009.
4. Isocitrate <=> Glyoxylate. Isocitrate <=> Succinate + Glyoxylate (R00479, EC 4.1.3.1). Catalysed by isocitrate/methylisocitrate lyase: SRO_1011.
5. Acetyl-CoA + Glyoxylate <=> (S)-Malate. (S)-Malate + CoA <=> Acetyl-CoA + H2O + Glyoxylate (R00472, EC 2.3.3.9). Catalysed by malate synthase: SRO_1012, SRO_1547.
6. (S)-Malate <=> Oxaloacetate. Reaction R00342 (SRO_2928), as in step 10 of module M00009.

## Lycopene biosynthesis, geranylgeranyl-PP => lycopene (module M00097, complete in this genome)
1. Geranylgeranyl diphosphate <=> Prephytoene diphosphate. 2 Geranylgeranyl diphosphate <=> Diphosphate + Prephytoene diphosphate (R02065, EC 2.5.1.32). Catalysed by 15-cis-phytoene synthase: SRO_1203, SRO_7457.
2. Prephytoene diphosphate <=> 15-cis-Phytoene. Prephytoene diphosphate <=> Diphosphate + 15-cis-Phytoene (R04218, EC 2.5.1.32). Catalysed by 15-cis-phytoene synthase: SRO_1203, SRO_7457.
3. 15-cis-Phytoene <=> 15,9'-dicis-Phytofluene. Reaction R09653. No gene is listed for this step.
4. 15,9'-dicis-Phytofluene <=> 9,15,9'-tricis-zeta-Carotene. Reaction R09654. No gene is listed for this step.
5. 9,15,9'-tricis-zeta-Carotene <=> 9,9'-dicis-zeta-Carotene. Reaction R09655. No gene is listed for this step.
6. 9,9'-dicis-zeta-Carotene <=> 7,9,9'-tricis-Neurosporene. Reaction R09656. No gene is listed for this step.
7. 7,9,9'-tricis-Neurosporene <=> 7,9,7',9'-tetracis-Lycopene. Reaction R09658. No gene is listed for this step.
8. 7,9,7',9'-tetracis-Lycopene <=> Lycopene. Reaction R07512. No gene is listed for this step.
9. From the product of step 2: 15-cis-Phytoene <=> all-trans-Phytofluene. 15-cis-Phytoene + Acceptor <=> all-trans-Phytofluene + Reduced acceptor (R09692, EC 1.3.99.28, 1.3.99.29, 1.3.99.31). Catalysed by phytoene desaturase: SRO_7456.
10. all-trans-Phytofluene <=> all-trans-zeta-Carotene. all-trans-Phytofluene + Acceptor <=> all-trans-zeta-Carotene + Reduced acceptor (R04787, EC 1.3.99.28, 1.3.99.29, 1.3.99.31). Catalysed by phytoene desaturase: SRO_7456.
11. all-trans-zeta-Carotene <=> all-trans-Neurosporene. all-trans-zeta-Carotene + Reduced acceptor + Oxygen <=> all-trans-Neurosporene + 2 H2O + Acceptor (R04798, EC 1.3.99.26, 1.3.99.28, 1.3.99.31). Catalysed by phytoene desaturase: SRO_7456.
12. all-trans-Neurosporene <=> Lycopene. all-trans-Neurosporene + Reduced acceptor + Oxygen <=> Lycopene + Acceptor + 2 H2O (R04800, EC 1.3.99.26, 1.3.99.31). Catalysed by phytoene desaturase: SRO_7456.

## Purine degradation, xanthine => urea (module M00546, complete in this genome)
1. Xanthine <=> Urate. Xanthine + NAD+ + H2O <=> Urate + NADH + H+ (R02103, EC 1.17.1.4). Catalysed by xanthine dehydrogenase YagR molybdenum-binding subunit: SRO_1037, SRO_6914; xanthine dehydrogenase YagS FAD-binding subunit: SRO_1038, SRO_6913; xanthine dehydrogenase YagT iron-sulfur-binding subunit: SRO_1039, SRO_6912.
2. Urate <=> 5-Hydroxyisourate. Urate + Oxygen + H2O <=> 5-Hydroxyisourate + Hydrogen peroxide (R02106, EC 1.7.3.3). Catalysed by urate oxidase: SRO_1626.
3. 5-Hydroxyisourate <=> 5-Hydroxy-2-oxo-4-ureido-2,5-dihydro-1H-imidazole-5-carboxylate. 5-Hydroxyisourate + H2O <=> 5-Hydroxy-2-oxo-4-ureido-2,5-dihydro-1H-imidazole-5-carboxylate (R06601, EC 3.5.2.17). Catalysed by 5-hydroxyisourate hydrolase: SRO_1627.
4. 5-Hydroxy-2-oxo-4-ureido-2,5-dihydro-1H-imidazole-5-carboxylate <=> (S)-Allantoin. 5-Hydroxy-2-oxo-4-ureido-2,5-dihydro-1H-imidazole-5-carboxylate <=> (S)-Allantoin + CO2 (R06604, EC 4.1.1.97). Catalysed by 2-oxo-4-hydroxy-4-carboxy-5-ureidoimidazoline decarboxylase: SRO_1628, SRO_2897.
5. (S)-Allantoin <=> Allantoate. (S)-Allantoin + H2O <=> Allantoate (R02425, EC 3.5.2.5). Catalysed by allantoinase: SRO_1542.
6. Allantoate <=> Urea. Allantoate + H2O <=> (S)-Ureidoglycolate + Urea (R02422, EC 3.5.3.4). Catalysed by allantoicase: SRO_1541.

## Adenine ribonucleotide degradation, AMP => Urate (module M00958, complete in this genome)
1. AMP <=> IMP. Reaction R00181. No gene is listed for this step.
2. IMP <=> Inosine. IMP + H2O <=> Inosine + Orthophosphate (R01126, EC 3.1.3.5). Catalysed by 5'-nucleotidase: SRO_5845; 5'-nucleotidase: SRO_4641.
3. From the substrate of step 1: AMP <=> Adenosine. AMP + H2O <=> Adenosine + Orthophosphate (R00183, EC 3.1.3.5). Catalysed by 5'-nucleotidase: SRO_5845; 5'-nucleotidase: SRO_4641.
4. Adenosine <=> Inosine. Adenosine + H2O <=> Inosine + Ammonia (R01560, EC 3.5.4.4). Catalysed by adenosine deaminase: SRO_2859, SRO_3079, SRO_6688, SRO_6817; purine-nucleoside/S-methyl-5'-thioadenosine phosphorylase / adenosine deaminase: SRO_5382.
5. Inosine <=> Hypoxanthine. Inosine + Orthophosphate <=> Hypoxanthine + alpha-D-Ribose 1-phosphate (R01863, EC 2.4.2.1). Catalysed by purine-nucleoside phosphorylase: SRO_2843; purine-nucleoside/S-methyl-5'-thioadenosine phosphorylase / adenosine deaminase: SRO_5382.
6. Hypoxanthine <=> Xanthine. Hypoxanthine + NAD+ + H2O <=> Xanthine + NADH + H+ (R01768, EC 1.17.1.4). Catalysed by xanthine dehydrogenase YagR molybdenum-binding subunit: SRO_1037, SRO_6914; xanthine dehydrogenase YagS FAD-binding subunit: SRO_1038, SRO_6913; xanthine dehydrogenase YagT iron-sulfur-binding subunit: SRO_1039, SRO_6912.
7. Xanthine <=> Urate. Reaction R02103 (SRO_1037, SRO_6914, SRO_1038, SRO_6913, SRO_1039, SRO_6912), as in step 1 of module M00546.

## Menaquinone biosynthesis, futalosine pathway (module M00930, complete in this genome)
1. Chorismate <=> 3-[(1-Carboxyvinyl)oxy]benzoate. Chorismate <=> 3-[(1-Carboxyvinyl)oxy]benzoate + H2O (R10666, EC 4.2.1.151). Catalysed by chorismate dehydratase: SRO_3159.
2. 3-[(1-Carboxyvinyl)oxy]benzoate <=> 6-Amino-6-deoxyfutalosine. S-Adenosyl-L-methionine + 3-[(1-Carboxyvinyl)oxy]benzoate + H2O <=> 6-Amino-6-deoxyfutalosine + L-Methionine + HCO3- (R10667, EC 2.5.1.120). Catalysed by aminodeoxyfutalosine synthase: SRO_3180.
3. 6-Amino-6-deoxyfutalosine <=> Futalosine. 6-Amino-6-deoxyfutalosine + H2O <=> Futalosine + Ammonia (R10695, EC 3.5.4.40). Catalysed by aminodeoxyfutalosine deaminase: SRO_2175.
4. Futalosine <=> Dehypoxanthine futalosine. Futalosine + H2O <=> Dehypoxanthine futalosine + Hypoxanthine (R08587, EC 3.2.2.26). Catalysed by futalosine hydrolase: SRO_4101.
5. Dehypoxanthine futalosine <=> Cyclic dehypoxanthine futalosine. Dehypoxanthine futalosine + S-Adenosyl-L-methionine <=> Cyclic dehypoxanthine futalosine + 5'-Deoxyadenosine + L-Methionine (R08588, EC 1.21.98.1). Catalysed by cyclic dehypoxanthinyl futalosine synthase: SRO_3156.
6. Cyclic dehypoxanthine futalosine <=> 1,4-Dihydroxy-6-naphthoate. Cyclic dehypoxanthine futalosine <=> 1,4-Dihydroxy-6-naphthoate + Glycerone (R08589, EC 4.1.99.29). Catalysed by 5,8-dihydroxy-2-naphthoate synthase: SRO_4100.

## Ornithine-ammonia cycle (module M00978, complete in this genome)
1. Ammonia <=> L-Glutamine. ATP + L-Glutamate + Ammonia <=> ADP + Orthophosphate + L-Glutamine (R00253, EC 6.3.1.2). Catalysed by glutamine synthetase: SRO_1140, SRO_5230, SRO_5252, SRO_5263, SRO_5857.
2. L-Glutamine <=> Carbamoyl phosphate. 2 ATP + L-Glutamine + HCO3- + H2O <=> 2 ADP + Orthophosphate + L-Glutamate + Carbamoyl phosphate (R00575, EC 6.3.5.5). Catalysed by carbamoyl-phosphate synthase large subunit: SRO_5993; carbamoyl-phosphate synthase small subunit: SRO_5992.
3. Carbamoyl phosphate <=> L-Citrulline. Carbamoyl phosphate + L-Ornithine <=> Orthophosphate + L-Citrulline (R01398, EC 2.1.3.3). Catalysed by ornithine carbamoyltransferase: SRO_1562, SRO_1867.
4. L-Citrulline <=> N-(L-Arginino)succinate. ATP + L-Citrulline + L-Aspartate <=> AMP + Diphosphate + N-(L-Arginino)succinate (R01954, EC 6.3.4.5). Catalysed by argininosuccinate synthase: SRO_5907.
5. N-(L-Arginino)succinate <=> L-Arginine. N-(L-Arginino)succinate <=> Fumarate + L-Arginine (R01086, EC 4.3.2.1). Catalysed by argininosuccinate lyase: SRO_1334, SRO_1551, SRO_5908.
6. L-Arginine <=> CO2 + Ammonia. L-Arginine + 2 H2O <=> L-Ornithine + CO2 + 2 Ammonia (R13308, EC 3.5.3.27). Catalysed by arginine dihydrolase: SRO_6239.

## GABA (gamma-Aminobutyrate) shunt (module M00027, complete in this genome)
1. L-Glutamate <=> 4-Aminobutanoate. L-Glutamate <=> 4-Aminobutanoate + CO2 (R00261, EC 4.1.1.15). Catalysed by glutamate decarboxylase: SRO_3339.
2. 4-Aminobutanoate <=> Succinate semialdehyde. 4-Aminobutanoate + 2-Oxoglutarate <=> Succinate semialdehyde + L-Glutamate (R01648, EC 2.6.1.19). Catalysed by 4-aminobutyrate aminotransferase: SRO_1487; 4-aminobutyrate aminotransferase / (S)-3-amino-2-methylpropionate transaminase / 5-aminovalerate transaminase: SRO_2163, SRO_6644. Alternatively: 4-Aminobutanoate + Pyruvate <=> Succinate semialdehyde + L-Alanine (R10178, EC 2.6.1.96). Catalysed by 4-aminobutyrate---pyruvate transaminase: SRO_1590.
3. Succinate semialdehyde <=> Succinate. Succinate semialdehyde + NAD+ + H2O <=> Succinate + NADH + H+ (R00713, EC 1.2.1.16). Catalysed by succinate-semialdehyde dehydrogenase / glutarate-semialdehyde dehydrogenase: SRO_2968, SRO_6253. Alternatively: Succinate semialdehyde + NADP+ + H2O <=> Succinate + NADPH + H+ (R00714, EC 1.2.1.16, 1.2.1.79). Catalysed by succinate-semialdehyde dehydrogenase / glutarate-semialdehyde dehydrogenase: SRO_2968, SRO_6253.

## Ornithine biosynthesis, glutamate => ornithine (module M00028, complete in this genome)
1. L-Glutamate <=> N-Acetyl-L-glutamate. Acetyl-CoA + L-Glutamate <=> CoA + N-Acetyl-L-glutamate (R00259, EC 2.3.1.1). Catalysed by amino-acid N-acetyltransferase: SRO_3306; glutamate N-acetyltransferase / amino-acid N-acetyltransferase: SRO_5892; N-acetylglutamate synthase: SRO_2682.
2. N-Acetyl-L-glutamate <=> N-Acetyl-L-glutamate 5-phosphate. ATP + N-Acetyl-L-glutamate <=> ADP + N-Acetyl-L-glutamate 5-phosphate (R02649, EC 2.7.2.8). Catalysed by acetylglutamate kinase: SRO_5893.
3. N-Acetyl-L-glutamate 5-phosphate <=> N-Acetyl-L-glutamate 5-semialdehyde. N-Acetyl-L-glutamate 5-semialdehyde + Orthophosphate + NADP+ <=> N-Acetyl-L-glutamate 5-phosphate + NADPH + H+ (R03443, EC 1.2.1.38). Catalysed by N-acetyl-gamma-glutamyl-phosphate reductase: SRO_5891.
4. N-Acetyl-L-glutamate 5-semialdehyde <=> N-Acetylornithine. N-Acetylornithine + 2-Oxoglutarate <=> N-Acetyl-L-glutamate 5-semialdehyde + L-Glutamate (R02283, EC 2.6.1.11). Catalysed by acetylornithine/N-succinyldiaminopimelate aminotransferase: SRO_5894.
5. N-Acetylornithine <=> L-Ornithine. N-Acetylornithine + L-Glutamate <=> L-Ornithine + N-Acetyl-L-glutamate (R02282, EC 2.3.1.35). Catalysed by glutamate N-acetyltransferase / amino-acid N-acetyltransferase: SRO_5892.

## Guanine ribonucleotide biosynthesis, IMP => GDP,GTP (module M00050, complete in this genome)
1. IMP <=> Xanthosine 5'-phosphate. IMP + NAD+ + H2O <=> Xanthosine 5'-phosphate + NADH + H+ (R01130, EC 1.1.1.205). Catalysed by IMP dehydrogenase: SRO_2979, SRO_2980.
2. Xanthosine 5'-phosphate <=> GMP. ATP + Xanthosine 5'-phosphate + Ammonia <=> AMP + Diphosphate + GMP (R01230, EC 6.3.5.2). Catalysed by GMP synthase (glutamine-hydrolysing): SRO_2964. Alternatively: ATP + Xanthosine 5'-phosphate + L-Glutamine + H2O <=> AMP + Diphosphate + GMP + L-Glutamate (R01231, EC 6.3.5.2). Catalysed by GMP synthase (glutamine-hydrolysing): SRO_2964.
3. GMP <=> GDP. ATP + GMP <=> ADP + GDP (R00332, EC 2.7.4.8). Catalysed by guanylate kinase: SRO_5997.
4. GDP <=> GTP. ATP + GDP <=> ADP + GTP (R00330, EC 2.7.4.6). Catalysed by nucleoside-diphosphate kinase: SRO_4847.

## Pyrimidine ribonucleotide biosynthesis, UMP => UDP/UTP,CDP/CTP (module M00052, complete in this genome)
1. UMP <=> UDP. ATP + UMP <=> ADP + UDP (R00158, EC 2.7.4.22). Catalysed by uridylate kinase: SRO_2204.
2. UDP <=> UTP. ATP + UDP <=> ADP + UTP (R00156, EC 2.7.4.6). Catalysed by nucleoside-diphosphate kinase: SRO_4847.
3. UTP <=> CTP. ATP + UTP + Ammonia <=> ADP + Orthophosphate + CTP (R00571, EC 6.3.4.2). Catalysed by CTP synthase: SRO_5695. Alternatively: ATP + UTP + L-Glutamine + H2O <=> ADP + Orthophosphate + CTP + L-Glutamate (R00573, EC 6.3.4.2). Catalysed by CTP synthase: SRO_5695.
4. CTP <=> CDP. ATP + CDP <=> ADP + CTP (R00570, EC 2.7.4.6). Catalysed by nucleoside-diphosphate kinase: SRO_4847.

## Ectoine biosynthesis, aspartate => ectoine (module M00033, complete in this genome)
1. L-Aspartate <=> 4-Phospho-L-aspartate. Reaction R00480 (SRO_3449), as in step 1 of module M00016.
2. 4-Phospho-L-aspartate <=> L-Aspartate 4-semialdehyde. Reaction R02291 (SRO_3448, SRO_4804), as in step 2 of module M00016.
3. L-Aspartate 4-semialdehyde <=> L-2,4-Diaminobutanoate. L-Glutamate + L-Aspartate 4-semialdehyde <=> 2-Oxoglutarate + L-2,4-Diaminobutanoate (R06977, EC 2.6.1.76). Catalysed by diaminobutyrate-2-oxoglutarate transaminase: SRO_2038, SRO_5594.
